AAA028E20 (celawson87/reverseEcology): Histidine metabolism
Organism: an organism or community that the file does not name
5 reactions and 5 genes.
The model file names no subsystems; reactions are grouped by the subsystem or pathway that their identifiers have in BiGG, VMH, KEGG or MetaCyc, so a group may be only a fragment of its pathway.

reaction | equation | compartment | EC | gene rule | PMID
L-Histidinol-phosphate phosphohydrolase | H2O + L-histidinol-phosphate => Phosphate + H+ + L-Histidinol | cytosol | 3.1.3.15 | AAA028E20_CDS_641 | -
Imidazole acetaldehyde:NAD+ oxidoreductase | H2O + NAD + Imidazole acetaldehyde => NADH + 2 H+ + 4-Imidazoleacetate | cytosol | 1.2.1.3 | AAA028E20_CDS_885 or AAA028E20_CDS_106 | -
1-(5-Phospho-D-ribosyl)-ATP:pyrophosphate phosphoribosyl-transferase | ATP + PRPP => PPi + Phosphoribosyl-ATP | cytosol | 2.4.2.17 | AAA028E20_CDS_283 | -
Phosphoribosyl-ATP pyrophosphohydrolase | H2O + Phosphoribosyl-ATP => PPi + Phosphoribosyl-AMP | cytosol | 3.6.1.31 | AAA028E20_CDS_284 and unknown gene | -
1-(5-phospho-D-ribosyl)-AMP 1,6-hydrolase | H2O + Phosphoribosyl-AMP <=> phosphoribosylformiminoaicar-phosphate | cytosol | 3.5.4.19 | AAA028E20_CDS_284 and unknown gene | -